ah1.chip7.200301_constrained (YahyaFarooqi/AntiGEM): Lipids
Organism: Bacillus subtilis subsp. subtilis str. 168
28 reactions and 21 genes.
The model file names no subsystems; reactions are grouped by the subsystem or pathway that their identifiers have in BiGG, VMH, KEGG or MetaCyc, so a group may be only a fragment of its pathway.

1. 3 hydroxyacyl CoA dehydrogenase  acetoacetyl CoA (HACD1_1), EC 1.1.1.35
   Acetoacetyl-CoA + H+ + Nicotinamide adenine dinucleotide - reduced → S 3 Hydroxybutyryl CoA + Nicotinamide adenine dinucleotide  (cytosol)
   Genes: fadN [BSU32840] or mmgB [BSU24160]

2. 3 hydroxyacyl CoA dehydratase  3 hydroxybutanoyl CoA (ECOAH1_1), EC 4.2.1.150, 4.2.1.17, 4.2.1.55
   S 3 Hydroxybutyryl CoA → Crotonoyl-CoA + H2O  (cytosol)
   Genes: ldeF [BSU18220] or fadB [BSU28540]

3. Enoyl CoA hydratase  bacterial (ECOAH2c), EC 4.2.1.17
   S 3 Hydroxyisobutyryl CoA → 2-Methylprop-2-enoyl-CoA + H2O + H+  (cytosol)
   Genes: ldeF [BSU18220] or fadB [BSU28540]

4. 3 hydroxyacyl CoA dehydratase  3 hydroxydodecanoyl CoA (ECOAH5_1), EC 4.2.1.17, 4.2.1.74
   (S)-3-Hydroxydodecanoyl-CoA → H2O + Trans Dodec 2 enoyl CoA  (cytosol)
   Genes: fadB [BSU28540] or ldeF [BSU18220]

5. Acyl CoA dehydrogenase  dodecanoyl CoA (ACOAD5_1)
   H+ + Nicotinamide adenine dinucleotide - reduced + Trans Dodec 2 enoyl CoA → Dodecanoyl CoA n C120CoA + Nicotinamide adenine dinucleotide  (cytosol)
   Genes: mmgC [BSU24150] or acdA [BSU37170]

6. Acetyl CoA C acyltransferase  dodecanoyl CoA (ACACT6r_1)
   Acetyl-CoA + Dodecanoyl CoA n C120CoA → 3-Oxotetradecanoyl-CoA + Coenzyme A  (cytosol)
   Genes: fadA [BSU32830]

7. Fatty acid  CoA ligase  Iso C140 (FACOAL140_ISO)
   ATP + Coenzyme A + Fatty acid (Iso-C14:0) → AMP + Iso C140 CoA + Diphosphate  (cytosol)
   Genes: ldeI [BSU18250] or yhfT [BSU10360] or lcfA [BSU28560] or lcfB [BSU10270]

8. 1 acylglycerol 3 phosphate O acyltransferase (AGPATr_BS)
   0.01 1 Acyl sn glycerol 3 phsophate + 0.07 Iso C170 CoA + 0.17 Anteiso C170 CoA + 0.01 Iso C140 CoA + 0.2 Iso C150 CoA + 0.34 Anteiso C150 CoA + 0.05 Iso C160 CoA + 0.1 Palmitoyl-CoA (n-C16:0CoA) + 0.03 Stearyl CoA n C180CoA + 0.03 Tetradecanoyl-CoA (n-C14:0CoA) → 0.01 1 2 diacyl sn glycerol 3 phosphate + Coenzyme A  (cytosol)
   Genes: plsC [BSU09540]

9. Phosphatidic acid phosphatase (PAP_BS)
   0.01 1 2 diacyl sn glycerol 3 phosphate + H2O → 0.01 1 2 diacylglycerol + Phosphate  (cytosol)

10. UDP glucosyltransferase  monoglucosyl (UGT1_BS)
   0.01 1 2 diacylglycerol + UDPglucose → H+ + 0.01 Monoglucosyl 1 2 diacylglycerol + UDP  (cytosol)
   Genes: ugtP [BSU21920]

11. UDP glucosyltransferase  triglucosyl (UGT2_BS)
   0.01 1 2 diacylglycerol + 3 UDPglucose → 3 H+ + 0.01 Triglucosyl 1 2 diacylglycerol + 3 UDP  (cytosol)
   Genes: ugtP [BSU21920]

12. UDP glucosyltransferase  diglucosyl (UGT_BS)
   0.01 1 2 diacylglycerol + 2 UDPglucose → 0.01 Diglucosyl 1 2 diacylglycerol + 2 H+ + 2 UDP  (cytosol)
   Genes: ugtP [BSU21920]

13. Phosphatidate cytidylyltransferase (PHCYT_BS)
   0.01 1 2 diacyl sn glycerol 3 phosphate + CTP + H+ → 0.01 CDPdiacylglycerol B subtilis + Diphosphate  (cytosol)
   Genes: cdsA [BSU16540]

14. CDPdiacylglycerolsn glycerol 3 phosphate 3 phosphatidyltransferase (CDGPT_BS)
   0.01 CDPdiacylglycerol B subtilis + Glycerol 3-phosphate → CMP + H+ + 0.01 Phosphatidylglycerophosphate B subtilis  (cytosol)
   Genes: pgsA [BSU16920]

15. Phosphatidylglycerophosphate phosphohydrolase (PGPPH_BS)
   H2O + 0.01 Phosphatidylglycerophosphate B subtilis → 0.01 Phosphatidylglycerol B subtils + Phosphate  (cytosol)

16. Cardiolipin synthase (CLPNS2_BS)
   0.02 Phosphatidylglycerol B subtils → 0.01 Cardiolipin B subtilis + Glycerol  (cytosol)
   Genes: clsB [BSU37190] or clsC [BSU37240] or clsA [BSU36590]

17. Lysylphosphatidylglycerol synthesis (LYSLG_BS)
   ATP + L-Lysine + 0.01 Phosphatidylglycerol B subtils → AMP + H+ + 0.01 Lysylphophatidylglycerol + Diphosphate  (cytosol)
   Genes: BG12900

18. CDPdiacylglycerol serine O phosphatidyltransferase (CDPDSP_BS)
   0.01 CDPdiacylglycerol B subtilis + L-Serine → CMP + H+ + 0.01 Phosphatidylserine B subtilis  (cytosol)
   Genes: pssA [BSU02270]

19. Phosphatidylserine decarboxylase (PSDC_BS)
   0.01 Phosphatidylserine B subtilis → CO2 + 0.01 Phosphatidylethanolamine B subtilis  (cytosol)
   Genes: psd [BSU02290]

20. Glycerol 3 phosphate O acyltransferase (G3POA_BS)
   0.07 Iso C170 CoA + 0.17 Anteiso C170 CoA + 0.01 Iso C140 CoA + 0.2 Iso C150 CoA + 0.34 Anteiso C150 CoA + 0.05 Iso C160 CoA + Glycerol 3-phosphate + 0.1 Palmitoyl-CoA (n-C16:0CoA) + 0.03 Stearyl CoA n C180CoA + 0.03 Tetradecanoyl-CoA (n-C14:0CoA) → 0.01 1 Acyl sn glycerol 3 phsophate + Coenzyme A  (cytosol)

21. Fatty acid  CoA ligase  Iso C150 (FACOAL150_ISO)
   ATP + Coenzyme A + Fatty acid (Iso-C15:0) → AMP + Iso C150 CoA + Diphosphate  (cytosol)
   Genes: yhfT [BSU10360] or ldeI [BSU18250] or lcfA [BSU28560] or lcfB [BSU10270]

22. Acyl CoA dehydrogenase  decanoyl CoA (ACOAD4_1), EC 1.3.99.3
   Trans-Dec-2-enoyl-CoA + H+ + Nicotinamide adenine dinucleotide - reduced → Decanoyl CoA + Nicotinamide adenine dinucleotide  (cytosol)
   Genes: acdA [BSU37170] or mmgC [BSU24150]

23. Acetyl CoA C acyltransferase  decanoyl CoA (ACACT5r_1), EC 2.3.1.16
   Acetyl-CoA + Decanoyl CoA → 3-Oxododecanoyl-CoA + Coenzyme A  (cytosol)
   Genes: fadA [BSU32830]

24. Acyl-CoA dehydrogenase (hexadecanoyl-CoA) (ACOAD7)
   H+ + Trans-Hexadec-2-enoyl-CoA + Nicotinamide adenine dinucleotide - reduced → Nicotinamide adenine dinucleotide + Palmitoyl-CoA (n-C16:0CoA)  (cytosol)
   Genes: mmgC [BSU24150] or acdA [BSU37170]

25. Fatty acid  CoA ligase  Iso C170 (FACOAL170_ISO)
   ATP + Coenzyme A + Fatty acid (Iso-C17:0) → AMP + Iso C170 CoA + Diphosphate  (cytosol)
   Genes: yhfT [BSU10360] or ldeI [BSU18250] or lcfB [BSU10270] or lcfA [BSU28560]

26. Fatty acid  CoA ligase  anteiso C170 (FACOAL170_anteiso)
   ATP + Coenzyme A + Fatty acid (Anteiso-C17:0) → AMP + Anteiso C170 CoA + Diphosphate  (cytosol)
   Genes: lcfA [BSU28560] or lcfB [BSU10270] or yhfT [BSU10360] or ldeI [BSU18250]

27. Fatty acid  CoA ligase  anteiso C150 (FACOAL150_anteiso)
   ATP + Coenzyme A + Fatty acid (Anteiso-C15:0) → AMP + Anteiso C150 CoA + Diphosphate  (cytosol)
   Genes: lcfA [BSU28560] or ldeI [BSU18250] or yhfT [BSU10360] or lcfB [BSU10270]

28. Fatty acid  CoA ligase  Iso C160 (FACOAL160_ISO)
   ATP + Coenzyme A + Fatty acid (iso-C16:0) → AMP + Iso C160 CoA + Diphosphate  (cytosol)
   Genes: lcfB [BSU10270] or yhfT [BSU10360] or ldeI [BSU18250] or lcfA [BSU28560]

Genes: fadA, plsC, pgsA, pssA, clsB, clsC, clsA, fadN, mmgB, ldeF, fadB, BG12900, psd, ugtP, ldeI, yhfT, lcfA, lcfB, acdA, mmgC, cdsA